KBase model GCF_000021025.1: Fatty acid biosynthesis
Organism: Laribacter hongkongensis HLHK9
29 reactions and 14 genes.
The model file names no subsystems; reactions are grouped by the subsystem or pathway that their identifiers have in BiGG, VMH, KEGG or MetaCyc, so a group may be only a fragment of its pathway.

- ATP + H2CO3 + Holo-[carboxylase] <=> ADP + Phosphate + H+ + Carboxybiotin-carboxyl-carrier protein in the cytosol. biotin-carboxyl-carrier-protein:carbon-dioxide ligase (ADP-forming) (EC 6.3.4.14), encoded by LHK_RS02850 and LHK_RS02845 and LHK_RS14970.
- NADH + 2 H+ + (2E)-Dodecenoyl-[acp] => NAD + Dodecanoyl-ACP in the cytosol. Dodecanoyl-[acyl-carrier protein]:malonyl-CoA C-acyltransferase(decarboxylating, oxoacyl- and enoyl-reducing) (EC 1.3.1.9, 2.3.1.86), encoded by LHK_RS08445.
- Dodecanoyl-ACP + Malonyl-acyl-carrierprotein- => CO2 + 3-oxotetradecanoyl-acp + ACP in the cytosol. dodecanoyl-[acyl-carrier-protein]:malonyl-[acyl-carrier-protein] C-acyltransferase (decarboxylating) (EC 2.3.1.179, 2.3.1.180, 2.3.1.41), encoded by LHK_RS02690 and LHK_RS02710.
- NADP + HMA <=> NADPH + 3-oxotetradecanoyl-acp in the cytosol. (3R)-3-Hydroxytetradecanoyl-[acyl-carrier-protein]:NADP+ oxidoreductase (EC 1.1.1.100, 2.3.1.85, 2.3.1.86), encoded by LHK_RS03325 and LHK_RS02700 and LHK_RS03995.
- CoA + H+ + hexadecanoyl-acp <=> Palmitoyl-CoA + ACP in the cytosol. [Acyl-carrier-protein] acetyltransferase, encoded by LHK_RS02705.
- H+ + Malonyl-CoA + ACP <=> CoA + Malonyl-acyl-carrierprotein- in the cytosol. Malonyl-CoA:[acyl-carrier-protein] S-malonyltransferase (EC 2.3.1.39, 2.3.1.85, 2.3.1.86), encoded by LHK_RS02705.
- Butyryl-ACP + Malonyl-acyl-carrierprotein- => CO2 + 3-Oxohexanoyl-[acp] + ACP in the cytosol. butyryl-[acyl-carrier protein]:malonyl-[acyl-carrier-protein] C-acyltransferase (decarboxylating) (EC 2.3.1.179, 2.3.1.180, 2.3.1.41), encoded by LHK_RS02690 and LHK_RS02710.
- NADP + D-3-Hydroxyhexanoyl-[acp] <=> NADPH + 3-Oxohexanoyl-[acp] in the cytosol. (3R)-3-Hydroxyhexanoyl-[acyl-carrier-protein]:NADP+ oxidoreductase (EC 1.1.1.100, 2.3.1.85, 2.3.1.86), encoded by LHK_RS03325 and LHK_RS02700 and LHK_RS03995.
- Acetyl-CoA + ACP <=> CoA + Acetyl-ACP in the cytosol. acetyl-CoA:[acyl-carrier-protein] S-acetyltransferase (EC 2.3.1.179, 2.3.1.180, 2.3.1.38), encoded by LHK_RS02690 and LHK_RS02710.
- Malonyl-acyl-carrierprotein- + Acetyl-ACP => CO2 + Acetoacetyl-ACP + ACP in the cytosol. Acyl-[acyl-carrier-protein]:malonyl-[acyl-carrier-protein] C-acyltransferase (decarboxylating) (EC 2.3.1.179, 2.3.1.180, 2.3.1.41), encoded by LHK_RS02690 and LHK_RS02710.
- NADP + (R)-3-Hydroxybutanoyl-[acyl-carrier protein] <=> NADPH + Acetoacetyl-ACP in the cytosol. (3R)-3-Hydroxybutanoyl-[acyl-carrier protein]:NADP+ oxidoreductase (EC 1.1.1.100, 2.3.1.85, 2.3.1.86), encoded by LHK_RS03325 and LHK_RS02700 and LHK_RS03995.
- H2O + 2 NADP + CO2 + Myristoyl-ACP + ACP => 2 NADPH + 2 H+ + Dodecanoyl-ACP + Malonyl-acyl-carrierprotein- in the cytosol. fatty-acyl-ACP synthase (n-C14:0ACP), mitochondrial, no gene assigned.
- H+ + Hexanoyl-ACP + Malonyl-acyl-carrierprotein- => CO2 + 3-oxooctanoyl-acp + ACP in the cytosol. hexanoyl-[acyl-carrier protein]:malonyl-[acyl-carrier-protein] C-acyltransferase (decarboxylating) (EC 2.3.1.179, 2.3.1.180, 2.3.1.41), encoded by LHK_RS02690 and LHK_RS02710.
- NADP + (R)-3-Hydroxyoctanoyl-[acyl-carrier protein] <=> NADPH + H+ + 3-oxooctanoyl-acp in the cytosol. (3R)-3-Hydroxyoctanoyl-[acyl-carrier-protein]:NADP+ oxidoreductase (EC 1.1.1.100, 2.3.1.85, 2.3.1.86), encoded by LHK_RS03325 and LHK_RS02700 and LHK_RS03995.
- Decanoyl-ACP + Malonyl-acyl-carrierprotein- => CO2 + 3-oxododecanoyl-acp + ACP in the cytosol. Decanoyl-[acyl-carrier protein]:malonyl-[acyl-carrier-protein] C-acyltransferase (decarboxylating) (EC 2.3.1.179, 2.3.1.180, 2.3.1.41), encoded by LHK_RS02690 and LHK_RS02710.
- NADP + D-3-Hydroxydodecanoyl-[acp] <=> NADPH + 3-oxododecanoyl-acp in the cytosol. (3R)-3-Hydroxydodecanoyl-[acyl-carrier-protein]:NADP+ oxidoreductase (EC 1.1.1.100, 2.3.1.85, 2.3.1.86), encoded by LHK_RS03325 and LHK_RS02700 and LHK_RS03995.
- Myristoyl-ACP + Malonyl-acyl-carrierprotein- => CO2 + 3-oxohexadecanoyl-acp + ACP in the cytosol. Tetradecanoyl-[acyl-carrier protein]:malonyl-[acyl-carrier-protein] C-acyltransferase (decarboxylating) (EC 2.3.1.179, 2.3.1.180, 2.3.1.41), encoded by LHK_RS02690 and LHK_RS02710.
- NADP + R-3-hydroxypalmitoyl-acyl-carrierprotein- <=> NADPH + 3-oxohexadecanoyl-acp in the cytosol. (3R)-3-Hydroxypalmitoyl-[acyl-carrier-protein]:NADP+ oxidoreductase (EC 1.1.1.100, 2.3.1.85, 2.3.1.86), encoded by LHK_RS03325 and LHK_RS02700 and LHK_RS03995.
- Octanoyl-ACP + Malonyl-acyl-carrierprotein- => CO2 + 3-oxodecanoyl-acp + ACP in the cytosol. Octanoyl-[acyl-carrier protein]:malonyl-[acyl-carrier-protein] C-acyltransferase (decarboxylating) (EC 2.3.1.179, 2.3.1.180, 2.3.1.41), encoded by LHK_RS02690 and LHK_RS02710.
- NADP + (R)-3-Hydroxydecanoyl-[acyl-carrier protein] <=> NADPH + H+ + 3-oxodecanoyl-acp in the cytosol. (3R)-3-Hydroxydecanoyl-[acyl-carrier-protein]:NADP+ oxidoreductase (EC 1.1.1.100, 2.3.1.85, 2.3.1.86), encoded by LHK_RS03325 and LHK_RS02700 and LHK_RS03995.
- NADH + 2 H+ + (2E)-Decenoyl-[acp] => NAD + Decanoyl-ACP in the cytosol. Decanoyl-[acyl-carrier protein]:malonyl-CoA C-acyltransferase(decarboxylating, oxoacyl- and enoyl-reducing) (EC 1.3.1.9, 2.3.1.86), encoded by LHK_RS08445.
- NADH + 2 H+ + But-2-enoyl-[acyl-carrier protein] => NAD + Butyryl-ACP in the cytosol. Butyryl-[acyl-carrier protein]:malonyl-CoA C-acyltransferase(decarboxylating, oxoacyl- and enoyl-reducing) (EC 1.3.1.9, 2.3.1.86), encoded by LHK_RS08445.
- NADH + H+ + (2E)-Octadecenoyl-[acp] <=> NAD + Stearoyl-[acyl-carrier protein] in the cytosol. rxn07579 (EC 1.3.1.-, 1.3.1.9), encoded by LHK_RS08445.
- ATP + CoA + hexadecenoate => PPi + AMP + Hexadecenoyl-CoA in the cytosol. fatty-acid--CoA ligase (hexadecenoate), peroxisomal, encoded by LHK_RS03395 and LHK_RS08775 and LHK_RS00980 and LHK_RS09735.
- NADH + H+ + (2E)-Octenoyl-[acp] => NAD + Octanoyl-ACP in the cytosol. Octanoyl-[acyl-carrier protein]:malonyl-CoA C-acyltransferase(decarboxylating, oxoacyl- and enoyl-reducing) (EC 1.3.1.9, 2.3.1.86), encoded by LHK_RS08445.
- ATP + CoA + Palmitate => PPi + AMP + H+ + Palmitoyl-CoA in the cytosol. Palmitate:CoA ligase (AMP-forming) (EC 6.2.1.3), encoded by LHK_RS03395 and LHK_RS08775 and LHK_RS00980 and LHK_RS09735.
- NADH + H+ + (2E)-Hexadecenoyl-[acp] => NAD + hexadecanoyl-acp in the cytosol. Hexadecanoyl-[acyl-carrier protein]:malonyl-CoA C-acyltransferase(decarboxylating, oxoacyl- and enoyl-reducing) (EC 1.3.1.9, 2.3.1.86), encoded by LHK_RS08445.
- NADH + 2 H+ + (2E)-Tetradecenoyl-[acp] => NAD + Myristoyl-ACP in the cytosol. Tetradecanoyl-[acyl-carrier protein]:malonyl-CoA C-acyltransferase(decarboxylating, oxoacyl- and enoyl-reducing) (EC 1.3.1.9, 2.3.1.86), encoded by LHK_RS08445.
- NADH + H+ + (2E)-Hexenoyl-[acp] => NAD + Hexanoyl-ACP in the cytosol. Hexanoyl-[acyl-carrier protein]:malonyl-CoA C-acyltransferase(decarboxylating, oxoacyl- and enoyl-reducing) (EC 1.3.1.9, 2.3.1.86), encoded by LHK_RS08445.

Genes: LHK_RS02690, LHK_RS02710, LHK_RS02850, LHK_RS02845, LHK_RS14970, LHK_RS08445, LHK_RS02705, LHK_RS03325, LHK_RS02700, LHK_RS03995, LHK_RS03395, LHK_RS08775, LHK_RS00980, LHK_RS09735